AGORA2 Staphylococcus aureus subsp aureus 3989: Citric acid cycle
Organism: Staphylococcus aureus subsp aureus 3989
21 reactions and 22 genes.

1. aconitase (half-reaction A, Citrate hydro-lyase), EC 4.2.1.3
   Citrate ⇌ cis-Aconitate + H2O  (cytosol)
   Genes: unknown gene and B706_RS0113290

2. aconitase (half-reaction B, Isocitrate hydro-lyase), EC 4.2.1.3
   cis-Aconitate + H2O ⇌ Isocitrate  (cytosol)
   Genes: B706_RS0113290 and unknown gene

3. isocitrate dehydrogenase NAD irreversible
   Isocitrate + NAD+ → 2-Oxoglutarate + CO2 + NADH  (cytosol)

4. 2-oxoglutarate synthase (rev), EC 1.2.7.3
   CO2 + Reduced ferredoxin + Succinyl-CoA ⇌ 2-Oxoglutarate + CoA + Oxidized ferredoxin + H+  (cytosol)
   Genes: 1221453.3.2362_14.peg or 1221453.3.2363_15.peg

5. 2-oxoglutarate dehydrogenase, EC 1.2.4.2
   2-Oxoglutarate + H+ + Thiamine diphosphate → 3-Carboxy-1-hydroxypropyl-ThPP + CO2  (cytosol)
   Genes: 1221453.3.1617_12.peg or 1221453.3.1618_11.peg

6. 3-Carboxy-1-hydroxypropyl-ThPP:lipoamide, EC 1.2.4.2
   3-Carboxy-1-hydroxypropyl-ThPP + lipoamide ⇌ S-Succinyldihydrolipoamide + Thiamine diphosphate  (cytosol)
   Genes: 1221453.3.1617_12.peg or 1221453.3.1618_11.peg

7. Isocitrate Dehydrogenase (NADP), EC 1.1.1.42
   Isocitrate + NADP+ → 2-Oxoglutarate + CO2 + NADPH  (cytosol)
   Genes: 1221453.3.1951_7.peg

8. Oxaloacetate synthase, reversible, EC 2.3.3.1, 2.3.3.3, 4.1.3.7
   Citrate + CoA + H+ ⇌ Acetyl-CoA + H2O + Oxaloacetate  (cytosol)
   Genes: 1221453.3.1952.peg

9. Malate Dehydrogenase, EC 1.1.1.299, 1.1.1.37
   L-malate + NAD+ ⇌ H+ + NADH + Oxaloacetate  (cytosol)
   Genes: 1221453.3.2060_38.peg or 1221453.3.949_38.peg

10. phosphoenolpyruvate carboxykinase, EC 4.1.1.49
   ATP + Oxaloacetate → ADP + CO2 + Phosphoenolpyruvate  (cytosol)
   Genes: 1221453.3.2494_20.peg

11. succinate dehyrdogenase, EC 1.3.99.1
   FADH2 + Ubiquinone-8 ⇌ FAD + Ubiquinol-8  (cytosol)
   Genes: (B706_RS0104610 and B706_RS0104615) or B706_RS0104605

12. fumarate reductase, EC 1.3.99.1
   Fumarate + Ubiquinol-8 → Ubiquinone-8 + Succinate  (cytosol)

13. succinate dehydrogenase, EC 1.3.5.2
   FAD + Succinate ⇌ FADH2 + Fumarate  (cytosol)
   Genes: B706_RS0104610 and B706_RS0104615 and B706_RS0104605

14. Fumarase, EC 4.2.1.2
   Fumarate + H2O ⇌ L-malate  (cytosol)
   Genes: 1221453.3.2528_36.peg

15. (S)-Malate:FAD oxidoreductase, irreversible
   FAD + L-malate → FADH2 + Oxaloacetate  (cytosol)
   Genes: B706_RS0111270 or B706_RS0100620

16. Malate dehydrogenase (ubiquinone 8 as acceptor), EC 1.1.5.4
   L-malate + Ubiquinone-8 → Oxaloacetate + Ubiquinol-8  (cytosol)
   Genes: 1221453.3.107_40.peg

17. Malate dehydrogenase (menaquinone 8 as acceptor), EC 1.1.5.4
   L-malate + Menaquinone 8 → Menaquinol 8 + Oxaloacetate  (cytosol)
   Genes: 1221453.3.107_40.peg

18. succinate dehydrogenase (irreversible), EC 1.3.5.2
   Ubiquinone-8 + Succinate → Fumarate + Ubiquinol-8  (cytosol)
   Genes: 1221453.3.839_32.peg or 1221453.3.840_27.peg or 1221453.3.841_28.peg

19. succinate dehydrogenase (irreversible) (menaquinone8)
   Menaquinone 8 + Succinate → Fumarate + Menaquinol 8  (cytosol)
   Genes: 1221453.3.839_32.peg or 1221453.3.840_27.peg or 1221453.3.841_28.peg

20. succinyl-CoA synthetase (ADP-forming), EC 6.2.1.5
   ATP + CoA + Succinate ⇌ ADP + phosphate + Succinyl-CoA  (cytosol)
   Genes: 1221453.3.2317_21.peg or 1221453.3.2318_20.peg

21. succinyl-CoA:enzyme N6-(dihydrolipoyl)lysine S-succinyltransferase, irreversible
   dihydrolipoamide + Succinyl-CoA → S-Succinyldihydrolipoamide + CoA  (cytosol)
   Genes: 1221453.3.1617_12.peg or 1221453.3.1618_11.peg

Genes: 1221453.3.1617_12.peg, 1221453.3.1618_11.peg, B706_RS0113290, 1221453.3.2528_36.peg, 1221453.3.1951_7.peg, B706_RS0111270, B706_RS0100620, 1221453.3.2060_38.peg, 1221453.3.949_38.peg, 1221453.3.107_40.peg, 1221453.3.1952.peg, 1221453.3.2362_14.peg, 1221453.3.2363_15.peg, 1221453.3.2494_20.peg, B706_RS0104610, B706_RS0104615, B706_RS0104605, 1221453.3.839_32.peg, 1221453.3.840_27.peg, 1221453.3.841_28.peg, 1221453.3.2317_21.peg, 1221453.3.2318_20.peg